# Metabolic pathways - Tatumella citrea (part 7 of 9)
KEGG pathway tci01100
Organism: Tatumella citrea (Prokaryotes > Bacteria > Enterobacteria > Tatumella)
Projected from a reference pathway through KEGG orthologs, so not all of it need apply to this organism.

## Further reactions
* Guanosine 3'-diphosphate 5'-triphosphate <=> Guanosine 3',5'-bis(diphosphate). Guanosine 3'-diphosphate 5'-triphosphate + H2O <=> Guanosine 3',5'-bis(diphosphate) + Orthophosphate (R03409, EC 3.6.1.11, 3.6.1.40). Catalysed by exopolyphosphatase / guanosine-5'-triphosphate,3'-diphosphate pyrophosphatase: A7K98_07870, A7K98_14595, A7K98_18845.
* Guanosine 3',5'-bis(diphosphate) <=> GDP. Guanosine 3',5'-bis(diphosphate) + H2O <=> GDP + Diphosphate (R00336, EC 3.1.7.2). Catalysed by GTP diphosphokinase / guanosine-3',5'-bis(diphosphate) 3'-diphosphatase: A7K98_20905.
* GDP <=> GTP. GTP + Pyruvate <=> GDP + Phosphoenolpyruvate (R00430, EC 2.7.1.40). Catalysed by pyruvate kinase: A7K98_08640, A7K98_10730.
* GTP <=> 3',5'-Cyclic GMP. GTP <=> 3',5'-Cyclic GMP + Diphosphate (R00434, EC 4.6.1.1). Catalysed by adenylate cyclase, class 1: A7K98_18710.
* GMP <=> Guanosine. ATP + Guanosine <=> ADP + GMP (R01228, EC 2.7.1.73). Catalysed by inosine kinase: A7K98_05525.
* Guanine <=> GMP. GMP + Diphosphate <=> Guanine + 5-Phospho-alpha-D-ribose 1-diphosphate (R01229, EC 2.4.2.22, 2.4.2.8). Catalysed by hypoxanthine phosphoribosyltransferase: A7K98_16030; xanthine phosphoribosyltransferase: A7K98_15500.
* Xanthine <=> Xanthosine 5'-phosphate. Xanthosine 5'-phosphate + Diphosphate <=> Xanthine + 5-Phospho-alpha-D-ribose 1-diphosphate (R02142, EC 2.4.2.22, 2.4.2.8). Catalysed by hypoxanthine phosphoribosyltransferase: A7K98_16030; xanthine phosphoribosyltransferase: A7K98_15500.
* Xanthosine 5'-phosphate <=> Xanthosine. Xanthosine 5'-phosphate + H2O <=> Xanthosine + Orthophosphate (R02719, EC 3.1.3.5). Catalysed by 5'-nucleotidase: A7K98_06085; 5'/3'-nucleotidase: A7K98_04835.
* Xanthosine <=> Xanthine. Xanthosine + Orthophosphate <=> Xanthine + alpha-D-Ribose 1-phosphate (R02297, EC 2.4.2.1). Catalysed by purine-nucleoside phosphorylase: A7K98_03480; purine/pyrimidine-nucleoside phosphorylase: A7K98_05105.
* dGTP <=> dGMP. dGTP + H2O <=> dGMP + Diphosphate (R01855, EC 3.6.1.-). Catalysed by XTP/dITP diphosphohydrolase: A7K98_03910.
* dGTP <=> Deoxyguanosine. dGTP + H2O <=> Deoxyguanosine + Triphosphate (R01856, EC 3.1.5.1). Catalysed by dGTPase: A7K98_15940.
* Deoxyguanosine <=> dGMP. dGMP + H2O <=> Deoxyguanosine + Orthophosphate (R01968, EC 3.1.3.5, 3.1.3.89). Catalysed by 5'-nucleotidase: A7K98_06085; 5'/3'-nucleotidase: A7K98_04835; 5'-deoxynucleotidase: A7K98_13690.
* Deoxyguanosine <=> Guanine. Deoxyguanosine + Orthophosphate <=> Guanine + 2-Deoxy-D-ribose 1-phosphate (R01969, EC 2.4.2.1). Catalysed by purine-nucleoside phosphorylase: A7K98_03480.
* GTP <=> dGTP. GTP + Formate <=> dGTP + CO2 + H2O (R11633, EC 1.1.98.6). Catalysed by ribonucleoside-triphosphate reductase (formate): A7K98_01355.
* Dihydrofolate <=> Folate. Dihydrofolate + NAD+ <=> Folate + NADH + H+ (R02235, EC 1.5.1.3). Catalysed by dihydrofolate reductase: folA.
* Folate <=> Tetrahydrofolate. Tetrahydrofolate + 2 NAD+ <=> Folate + 2 NADH + 2 H+ (R00937, EC 1.5.1.3). Catalysed by dihydrofolate reductase: folA.
* Tetrahydrofolate <=> 10-Formyltetrahydrofolate. 10-Formyltetrahydrofolate + H2O <=> Formate + Tetrahydrofolate (R00944, EC 3.5.1.10). Catalysed by formyltetrahydrofolate deformylase: A7K98_10380.
* Folinic acid <=> 5,10-Methenyltetrahydrofolate. ATP + Folinic acid + H+ <=> ADP + Orthophosphate + 5,10-Methenyltetrahydrofolate (R02301, EC 6.3.3.2). Catalysed by 5-formyltetrahydrofolate cyclo-ligase: A7K98_04090.
* Tetrahydrofolate <=> 10-Formyltetrahydrofolate. L-Methionyl-tRNA + 10-Formyltetrahydrofolate <=> Tetrahydrofolate + N-Formylmethionyl-tRNA (R03940, EC 2.1.2.9). Catalysed by methionyl-tRNA formyltransferase: A7K98_00710.
* Tetrahydrofolate <=> 5,10-Methenyltetrahydrofolate. 5'-Phosphoribosylglycinamide + 5,10-Methenyltetrahydrofolate + H2O <=> 5'-Phosphoribosyl-N-formylglycinamide + Tetrahydrofolate (R04326, EC 2.1.2.2). Catalysed by phosphoribosylglycinamide formyltransferase 1: A7K98_14585.
* Folate <=> Tetrahydrofolate. Tetrahydrofolate + 2 NADP+ <=> Folate + 2 NADPH + 2 H+ (R00940, EC 1.5.1.3). Catalysed by dihydrofolate reductase: folA.
* Dihydrofolate <=> Folate. Dihydrofolate + NADP+ <=> Folate + NADPH + H+ (R02236, EC 1.5.1.3). Catalysed by dihydrofolate reductase: folA.
* Thiosulfate <=> Sulfite. Thiosulfate + Cyanide ion <=> Sulfite + Thiocyanate (R01931, EC 2.8.1.1). Catalysed by thiosulfate/3-mercaptopyruvate sulfurtransferase: A7K98_14845; thiosulfate sulfurtransferase: A7K98_00260.
* P1,P4-Bis(5'-adenosyl)tetraphosphate <=> ADP. P1,P4-Bis(5'-adenosyl)tetraphosphate + H2O <=> 2 ADP (R00125, EC 3.6.1.41). Catalysed by bis(5'-nucleosyl)-tetraphosphatase (symmetrical): A7K98_16355.
* AMP <=> Adenine. AMP + H2O <=> Adenine + D-Ribose 5-phosphate (R00182, EC 3.2.2.4). Catalysed by AMP nucleosidase: A7K98_12120; pyrimidine/purine-5'-nucleotide nucleosidase: A7K98_04620.
* Adenosine <=> Adenine. Adenosine + Orthophosphate <=> Adenine + alpha-D-Ribose 1-phosphate (R01561, EC 2.4.2.1). Catalysed by purine-nucleoside phosphorylase: A7K98_03480; purine-nucleoside/S-methyl-5'-thioadenosine phosphorylase / adenosine deaminase: A7K98_15395, A7K98_16870; purine/pyrimidine-nucleoside phosphorylase: A7K98_05105.
* AMP <=> Adenine. AMP + Diphosphate <=> Adenine + 5-Phospho-alpha-D-ribose 1-diphosphate (R00190, EC 2.4.2.7). Catalysed by adenine phosphoribosyltransferase: A7K98_05490.
* ATP <=> AMP. ATP + H2O <=> AMP + Diphosphate (R00087, EC 3.6.1.9). Catalysed by nucleoside triphosphate diphosphatase: A7K98_04665.
* ATP <=> 3',5'-Cyclic AMP. ATP <=> 3',5'-Cyclic AMP + Diphosphate (R00089, EC 4.6.1.1). Catalysed by adenylate cyclase, class 1: A7K98_18710.
* 3',5'-Cyclic AMP <=> AMP. 3',5'-Cyclic AMP + H2O <=> AMP (R00191, EC 3.1.4.53). Catalysed by 3',5'-cyclic-AMP phosphodiesterase: A7K98_03275, A7K98_17310.
* dATP <=> dADP. dATP + Pyruvate <=> dADP + Phosphoenolpyruvate (R01138, EC 2.7.1.40). Catalysed by pyruvate kinase: A7K98_08640, A7K98_10730.
* dADP <=> dAMP. ATP + dAMP <=> ADP + dADP (R01547, EC 2.7.4.3). Catalysed by adenylate kinase: A7K98_05515.
* dAMP <=> Deoxyadenosine. dAMP + H2O <=> Deoxyadenosine + Orthophosphate (R02088, EC 3.1.3.5, 3.1.3.89). Catalysed by 5'-nucleotidase: A7K98_06085; 5'/3'-nucleotidase: A7K98_04835; 5'-deoxynucleotidase: A7K98_13690.
* Deoxyadenosine <=> Deoxyinosine. Deoxyadenosine + H2O <=> Deoxyinosine + Ammonia (R02556, EC 3.5.4.4). Catalysed by adenosine deaminase: A7K98_08840.
* Deoxyadenosine <=> Adenine. Deoxyadenosine + Orthophosphate <=> Adenine + 2-Deoxy-D-ribose 1-phosphate (R02557, EC 2.4.2.1). Catalysed by purine-nucleoside phosphorylase: A7K98_03480.
* ATP <=> dATP. ATP + Formate <=> dATP + CO2 + H2O (R11634, EC 1.1.98.6). Catalysed by ribonucleoside-triphosphate reductase (formate): A7K98_01355.
* Dimethyl sulfone <=> Methanesulfonic acid. Dimethyl sulfone + 2 Reduced FMN + 2 Oxygen <=> Methanesulfonic acid + Formaldehyde + 2 FMN + 2 H2O (R10203, EC 1.14.14.35). Catalysed by dimethylsulfone monooxygenase: A7K98_07675, A7K98_20655.
* Methanesulfonic acid <=> Sulfite. Methanesulfonic acid + Reduced FMN + Oxygen <=> FMN + Sulfite + H2O + Formaldehyde (R10206, EC 1.14.14.34, 1.14.14.5). Catalysed by FMN reductase: A7K98_00115; alkanesulfonate monooxygenase: A7K98_01865, A7K98_08625, A7K98_11655, A7K98_16985.
* L-Methionine <=> Methanethiol. L-Methionine + H2O <=> Methanethiol + Ammonia + 2-Oxobutanoate (R00654, EC 4.4.1.11). Catalysed by methionine-gamma-lyase: A7K98_04990.
* L-Methionine <=> L-Methionine S-oxide. L-Methionine + Thioredoxin disulfide + H2O <=> L-Methionine S-oxide + Thioredoxin (R02025, EC 1.8.4.14). Catalysed by L-methionine (R)-S-oxide reductase: A7K98_10650.
* 1-(5'-Phosphoribosyl)-5-amino-4-imidazolecarboxamide <=> 5-Amino-4-imidazolecarboxyamide. 1-(5'-Phosphoribosyl)-5-amino-4-imidazolecarboxamide + Diphosphate <=> 5-Amino-4-imidazolecarboxyamide + 5-Phospho-alpha-D-ribose 1-diphosphate (R04378, EC 2.4.2.7). Catalysed by adenine phosphoribosyltransferase: A7K98_05490.
* IMP <=> Inosine. ATP + Inosine <=> ADP + IMP (R01131, EC 2.7.1.73). Catalysed by inosine kinase: A7K98_05525.
* Hypoxanthine <=> Deoxyinosine. Deoxyinosine + Orthophosphate <=> Hypoxanthine + 2-Deoxy-D-ribose 1-phosphate (R02748, EC 2.4.2.1). Catalysed by purine-nucleoside phosphorylase: A7K98_03480.
* IMP <=> Hypoxanthine. IMP + Diphosphate <=> Hypoxanthine + 5-Phospho-alpha-D-ribose 1-diphosphate (R01132, EC 2.4.2.8). Catalysed by hypoxanthine phosphoribosyltransferase: A7K98_16030.
* IMP <=> GMP. IMP + Ammonia + NADP+ <=> GMP + NADPH + H+ (R01134, EC 1.7.1.7). Catalysed by GMP reductase: A7K98_16130.
* Dimethylallyl diphosphate <=> tRNA containing 6-isopentenyladenosine. Dimethylallyl diphosphate + tRNA adenine <=> Diphosphate + tRNA containing 6-isopentenyladenosine (R01122, EC 2.5.1.75). Catalysed by tRNA dimethylallyltransferase: A7K98_17165.
* 3-Methyl-2-oxobutanoic acid <=> L-Valine. L-Valine + Pyruvate <=> 3-Methyl-2-oxobutanoic acid + L-Alanine (R01215, EC 2.6.1.66). Catalysed by valine--pyruvate aminotransferase: A7K98_00075; alanine-synthesizing transaminase: A7K98_13685.
* 2-Oxobutanoate <=> Propanoyl-CoA. 2-Oxobutanoate + CoA <=> Propanoyl-CoA + Formate (R06987, EC 2.3.1.54). Catalysed by formate C-acetyltransferase: A7K98_06800.
* D-Fructose <=> D-Fructose 6-phosphate. ATP + D-Fructose <=> ADP + D-Fructose 6-phosphate (R00760, EC 2.7.1.4). Catalysed by fructokinase: A7K98_02315, A7K98_05890, A7K98_07945.
* D-Fructose 1-phosphate <=> Glycerone phosphate. D-Fructose 1-phosphate <=> Glycerone phosphate + D-Glyceraldehyde (R02568, EC 4.1.2.13). Catalysed by fructose-bisphosphate aldolase, class II: A7K98_04045.
* D-Fructose 1-phosphate <=> D-Fructose 1,6-bisphosphate. ATP + D-Fructose 1-phosphate <=> ADP + D-Fructose 1,6-bisphosphate (R13203, EC 2.7.1.56). Catalysed by 1-phosphofructokinase: A7K98_13400.
* D-Mannose <=> D-Mannose 6-phosphate. Protein N(pi)-phospho-L-histidine + D-Mannose <=> Protein histidine + D-Mannose 6-phosphate (R02630, EC 2.7.1.191). Catalysed by mannose PTS system EIIAB component: A7K98_04335; mannose PTS system EIIC component: A7K98_04340; mannose PTS system EIID component: A7K98_04345.
* D-Fructose <=> D-Fructose 1-phosphate. Protein N(pi)-phospho-L-histidine + D-Fructose <=> Protein histidine + D-Fructose 1-phosphate (R03232, EC 2.7.1.202). Catalysed by fructose PTS system EIIBC or EIIC component: A7K98_13395.
* alpha-D-Glucose <=> beta-D-Glucose (R01602, EC 5.1.3.3). Catalysed by aldose 1-epimerase: A7K98_06350.
* beta-D-Glucose <=> beta-D-Glucose 6-phosphate. ATP + beta-D-Glucose <=> ADP + beta-D-Glucose 6-phosphate (R01600, EC 2.7.1.2). Catalysed by glucokinase: A7K98_14200.
* alpha-D-Glucose 6-phosphate <=> alpha-D-Glucose. Protein N(pi)-phospho-L-histidine + D-Glucose <=> Protein histidine + alpha-D-Glucose 6-phosphate (R02738, EC 2.7.1.199). Catalysed by sugar PTS system EIIA component: A7K98_14365.
* CTP <=> CMP. CTP + H2O <=> CMP + Diphosphate (R00515, EC 3.6.1.9, 3.6.1.-). Catalysed by nucleoside triphosphate diphosphatase: A7K98_04665; nucleoside triphosphate pyrophosphatase: A7K98_00915.
* CMP <=> Cytosine. CMP + H2O <=> Cytosine + D-Ribose 5-phosphate (R00510, EC 3.2.2.10). Catalysed by pyrimidine/purine-5'-nucleotide nucleosidase: A7K98_04620.
* CMP <=> Cytidine. CMP + H2O <=> Cytidine + Orthophosphate (R00511, EC 3.1.3.5, 3.1.3.-). Catalysed by 5'-nucleotidase: A7K98_06085; 5'/3'-nucleotidase: A7K98_04835; pyrimidine 5'-nucleotidase: A7K98_16625.
* Cytidine <=> Uridine. Cytidine + H2O <=> Uridine + Ammonia (R01878, EC 3.5.4.5). Catalysed by cytidine deaminase: A7K98_13325.
* Cytidine <=> Cytosine. Cytidine + Orthophosphate <=> Cytosine + alpha-D-Ribose 1-phosphate (R02296, EC 2.4.2.2). Catalysed by purine/pyrimidine-nucleoside phosphorylase: A7K98_05105.
* CMP <=> Cytidine. ATP + Cytidine <=> ADP + CMP (R00513, EC 2.7.1.48). Catalysed by uridine kinase: A7K98_13210.
* CMP <=> Cytidine. UTP + Cytidine <=> UDP + CMP (R00516). Catalysed by uridine kinase: A7K98_13210.
* CMP <=> Cytidine. GTP + Cytidine <=> GDP + CMP (R00517, EC 2.7.1.48). Catalysed by uridine kinase: A7K98_13210.
* CMP <=> Cytidine. dATP + Cytidine <=> dADP + CMP (R01548). Catalysed by uridine kinase: A7K98_13210.
* CMP <=> Cytidine. dGTP + Cytidine <=> dGDP + CMP (R02091). Catalysed by uridine kinase: A7K98_13210.
* CMP <=> Cytidine. dCTP + Cytidine <=> dCDP + CMP (R02371). Catalysed by uridine kinase: A7K98_13210.
* CMP <=> Cytidine. dUTP + Cytidine <=> dUDP + CMP (R02372). Catalysed by uridine kinase: A7K98_13210.
* CDP <=> CMP. ATP + CMP <=> ADP + CDP (R00512, EC 2.7.4.25). Catalysed by CMP/dCMP kinase: A7K98_06825.
* dCTP <=> dUTP. dCTP + H2O <=> dUTP + Ammonia (R02325, EC 3.5.4.13). Catalysed by dCTP deaminase: A7K98_13205.
* dUDP <=> dUMP. ATP + dUMP <=> ADP + dUDP (R02098, EC 2.7.4.9). Catalysed by dTMP kinase: A7K98_07585.
* dUTP <=> UTP. UTP + Formate <=> dUTP + CO2 + H2O (R11635, EC 1.1.98.6). Catalysed by ribonucleoside-triphosphate reductase (formate): A7K98_01355.
* CTP <=> dCTP. CTP + Formate <=> dCTP + CO2 + H2O (R11636, EC 1.1.98.6). Catalysed by ribonucleoside-triphosphate reductase (formate): A7K98_01355.
* D-Serine <=> Pyruvate. D-Serine <=> Pyruvate + Ammonia (R00221, EC 4.3.1.18). Catalysed by D-serine dehydratase: A7K98_18655.
* L-Serine <=> Dehydroalanine. L-Serine <=> Dehydroalanine + H2O (R00590, EC 4.3.1.17). Catalysed by L-serine dehydratase: A7K98_10600; L-serine/L-threonine ammonia-lyase: A7K98_11405.
* L-Serine <=> 5,10-Methylenetetrahydromethanopterin. L-Serine + 5,6,7,8-Tetrahydromethanopterin <=> 5,10-Methylenetetrahydromethanopterin + Glycine + H2O (R09099, EC 2.1.2.1). Catalysed by glycine hydroxymethyltransferase: A7K98_14915.
* Chitobiose <=> N-Acetyl-D-glucosamine. Chitobiose + H2O <=> 2 N-Acetyl-D-glucosamine (R00022, EC 3.2.1.52). Catalysed by beta-N-acetylhexosaminidase: A7K98_07620; hexosaminidase: A7K98_06125.
* Uroporphyrinogen I <=> Coproporphyrinogen I. Uroporphyrinogen I <=> Coproporphyrinogen I + 4 CO2 (R04972, EC 4.1.1.37). Catalysed by uroporphyrinogen decarboxylase: A7K98_18335.
* Heme <=> Heme O. Heme + H2O + trans,trans-Farnesyl diphosphate <=> Heme O + Diphosphate (R07411, EC 2.5.1.141). Catalysed by heme o synthase: A7K98_05295.
* Hydroxyproline <=> L-1-Pyrroline-3-hydroxy-5-carboxylate. Hydroxyproline + NAD+ <=> L-1-Pyrroline-3-hydroxy-5-carboxylate + NADH + H+ (R03291, EC 1.5.1.2). Catalysed by pyrroline-5-carboxylate reductase: A7K98_05065.
* Hydroxyproline <=> L-1-Pyrroline-3-hydroxy-5-carboxylate. Hydroxyproline + NADP+ <=> L-1-Pyrroline-3-hydroxy-5-carboxylate + NADPH + H+ (R03293, EC 1.5.1.2). Catalysed by pyrroline-5-carboxylate reductase: A7K98_05065.
* alpha-D-Ribose 1-phosphate <=> D-Ribose 5-phosphate (R01057, EC 5.4.2.2, 5.4.2.7). Catalysed by phosphoglucomutase: A7K98_06155; phosphopentomutase: A7K98_03475.
* UMP <=> UTP. UTP + H2O <=> UMP + Diphosphate (R00662, EC 3.6.1.9, 3.6.1.-). Catalysed by nucleoside triphosphate diphosphatase: A7K98_04665; nucleoside triphosphate pyrophosphatase: A7K98_00915; UTP pyrophosphatase: A7K98_09875.
* UMP <=> Uridine. UMP + H2O <=> Uridine + Orthophosphate (R00963, EC 3.1.3.5, 3.1.3.-). Catalysed by 5'-nucleotidase: A7K98_06085; 5'/3'-nucleotidase: A7K98_04835; pyrimidine 5'-nucleotidase: A7K98_16625.
* UMP <=> Uracil. UMP + Diphosphate <=> Uracil + 5-Phospho-alpha-D-ribose 1-diphosphate (R00966, EC 2.4.2.9). Catalysed by uracil phosphoribosyltransferase: A7K98_14575.
* UMP <=> Uridine. UTP + Uridine <=> UDP + UMP (R00967). Catalysed by uridine kinase: A7K98_13210.
* UMP <=> Uridine. GTP + Uridine <=> GDP + UMP (R00968, EC 2.7.1.48). Catalysed by uridine kinase: A7K98_13210.
* UMP <=> Uridine. ITP + Uridine <=> IDP + UMP (R00970). Catalysed by uridine kinase: A7K98_13210.
* UMP <=> Uridine. dGTP + Uridine <=> dGDP + UMP (R01880). Catalysed by uridine kinase: A7K98_13210.
* UMP <=> Uridine. dTTP + Uridine <=> dTDP + UMP (R02097). Catalysed by uridine kinase: A7K98_13210.
* UMP <=> Uridine. dCTP + Uridine <=> dCDP + UMP (R02327). Catalysed by uridine kinase: A7K98_13210.
* UMP <=> Uridine. dUTP + Uridine <=> dUDP + UMP (R02332). Catalysed by uridine kinase: A7K98_13210.
* UMP <=> Uracil. UMP + H2O <=> Uracil + D-Ribose 5-phosphate (R12955, EC 3.2.2.10). Catalysed by pyrimidine/purine-5'-nucleotide nucleosidase: A7K98_04620.
* Riboflavin <=> FMN. FMN + H2O <=> Riboflavin + Orthophosphate (R00548, EC 3.1.3.102, 3.1.3.2). Catalysed by acid phosphatase (class B): A7K98_18635; acid phosphatase (class A): A7K98_09020; FMN hydrolase / 5-amino-6-(5-phospho-D-ribitylamino)uracil phosphatase: A7K98_18680.
* Thiamin diphosphate <=> Thiamin monophosphate. Thiamin diphosphate + H2O <=> Thiamin monophosphate + Orthophosphate (R00615, EC 3.6.1.-). Catalysed by ribosome biogenesis GTPase / thiamine phosphate phosphatase: A7K98_17230.
* Thiamin diphosphate <=> Thiamin triphosphate. Thiamin diphosphate + ADP <=> Thiamin triphosphate + AMP (R11319, EC 2.7.4.3). Catalysed by adenylate kinase: A7K98_05515.
* Inositol 1-phosphate <=> myo-Inositol. Inositol 1-phosphate + H2O <=> myo-Inositol + Orthophosphate (R01185, EC 3.1.3.25). Catalysed by myo-inositol-1(or 4)-monophosphatase: A7K98_14905.
* Menaquinone <=> Menaquinol. Menaquinone + H+ + NADH <=> Menaquinol + NAD+ (R02964, EC 1.6.5.2). Catalysed by NAD(P)H dehydrogenase (quinone): A7K98_13105; NAD(P)H dehydrogenase (quinone): A7K98_00800; NAD(P)H dehydrogenase (quinone): A7K98_03830.
* 2-Polyprenyl-6-methoxyphenol <=> 2-Polyprenyl-6-methoxy-1,4-benzoquinone. 2-Polyprenyl-6-methoxyphenol + Oxygen <=> 2-Polyprenyl-6-methoxy-1,4-benzoquinone + H2O (R08773, EC 1.14.13.-). Catalysed by 2-octaprenyl-6-methoxyphenol hydroxylase: A7K98_04120.
* 2-Polyprenyl-6-methoxy-1,4-benzoquinone <=> 2-Polyprenyl-3-methyl-6-methoxy-1,4-benzoquinone. 2-Polyprenyl-6-methoxy-1,4-benzoquinone + S-Adenosyl-L-methionine <=> 2-Polyprenyl-3-methyl-6-methoxy-1,4-benzoquinone + S-Adenosyl-L-homocysteine (R08774). Catalysed by demethylmenaquinone methyltransferase / 2-methoxy-6-polyprenyl-1,4-benzoquinol methylase: A7K98_18555.
* 2-Polyprenyl-3-methyl-6-methoxy-1,4-benzoquinone <=> 2-Polyprenyl-3-methyl-5-hydroxy-6-methoxy-1,4-benzoquinone. 2-Polyprenyl-3-methyl-6-methoxy-1,4-benzoquinone + Reduced acceptor + Oxygen <=> 2-Polyprenyl-3-methyl-5-hydroxy-6-methoxy-1,4-benzoquinone + Acceptor + H2O (R08775, EC 1.14.13.-). Catalysed by 3-demethoxyubiquinol 3-hydroxylase: ubiF.
* Links Ubiquinol and Ubiquinone. 2 Ubiquinol + Oxygen + 4 H+ <=> 2 Ubiquinone + 2 H2O + 4 H+ (R11325, EC 7.1.1.7). Catalysed by cytochrome bd ubiquinol oxidase subunit I: A7K98_06240, A7K98_14130, A7K98_19370; cytochrome bd ubiquinol oxidase subunit II: A7K98_06245, A7K98_14125, A7K98_19375.
* Links Ubiquinol and Ubiquinone. 2 Ubiquinol + Oxygen + 8 H+ <=> 2 Ubiquinone + 2 H2O + 8 H+ (R11335, EC 7.1.1.3). Catalysed by cytochrome o ubiquinol oxidase subunit II: A7K98_05315; cytochrome o ubiquinol oxidase subunit I: A7K98_05310.
* L-Homocysteine <=> L-Methionine. S-Methyl-L-methionine + L-Homocysteine <=> 2 L-Methionine (R11063, EC 2.1.1.10). Catalysed by homocysteine S-methyltransferase: A7K98_19095.
* meso-2,6-Diaminoheptanedioate <=> UDP-N-acetylmuramoyl-L-alanyl-gamma-D-glutamyl-meso-2,6-diaminopimelate. ATP + UDP-N-acetylmuramoyl-L-alanyl-D-glutamate + meso-2,6-Diaminoheptanedioate <=> ADP + Orthophosphate + UDP-N-acetylmuramoyl-L-alanyl-gamma-D-glutamyl-meso-2,6-diaminopimelate (R02788, EC 6.3.2.13). Catalysed by UDP-N-acetylmuramoyl-L-alanyl-D-glutamate--2,6-diaminopimelate ligase: A7K98_16220.
* UDP-N-acetylmuramoyl-L-alanyl-gamma-D-glutamyl-meso-2,6-diaminopimelate <=> UDP-N-acetylmuramoyl-L-alanyl-D-glutamyl-6-carboxy-L-lysyl-D-alanyl-D-alanine. ATP + UDP-N-acetylmuramoyl-L-alanyl-gamma-D-glutamyl-meso-2,6-diaminopimelate + D-Alanyl-D-alanine <=> ADP + Orthophosphate + UDP-N-acetylmuramoyl-L-alanyl-D-glutamyl-6-carboxy-L-lysyl-D-alanyl-D-alanine (R04617, EC 6.3.2.10). Catalysed by UDP-N-acetylmuramoyl-tripeptide--D-alanyl-D-alanine ligase: A7K98_16215.
* UDP-N-acetylmuramoyl-L-alanyl-D-glutamyl-6-carboxy-L-lysyl-D-alanyl-D-alanine <=> Undecaprenyl-diphospho-N-acetylmuramoyl-L-alanyl-D-glutamyl-meso-2,6-diaminopimeloyl-D-alanyl-D-alanine. UDP-N-acetylmuramoyl-L-alanyl-D-glutamyl-6-carboxy-L-lysyl-D-alanyl-D-alanine + di-trans,poly-cis-Undecaprenyl phosphate <=> UMP + Undecaprenyl-diphospho-N-acetylmuramoyl-L-alanyl-D-glutamyl-meso-2,6-diaminopimeloyl-D-alanyl-D-alanine (R05630, EC 2.7.8.13). Catalysed by phospho-N-acetylmuramoyl-pentapeptide-transferase: A7K98_16210.
* Undecaprenyl-diphospho-N-acetylmuramoyl-L-alanyl-D-glutamyl-meso-2,6-diaminopimeloyl-D-alanyl-D-alanine <=> Undecaprenyl-diphospho-N-acetylmuramoyl-(N-acetylglucosamine)-L-alanyl-D-glutamyl-meso-2,6-diaminopimeloyl-D-alanyl-D-alanine. Undecaprenyl-diphospho-N-acetylmuramoyl-L-alanyl-D-glutamyl-meso-2,6-diaminopimeloyl-D-alanyl-D-alanine + UDP-N-acetyl-alpha-D-glucosamine <=> Undecaprenyl-diphospho-N-acetylmuramoyl-(N-acetylglucosamine)-L-alanyl-D-glutamyl-meso-2,6-diaminopimeloyl-D-alanyl-D-alanine + UDP (R05032, EC 2.4.1.227). Catalysed by UDP-N-acetylglucosamine--N-acetylmuramyl-(pentapeptide) pyrophosphoryl-undecaprenol N-acetylglucosamine transferase: A7K98_16195.
* UDP-glucose <=> D-Glucose 1-phosphate. UDP-glucose + H2O <=> UMP + D-Glucose 1-phosphate (R00287, EC 3.6.1.9). Catalysed by nucleoside triphosphate diphosphatase: A7K98_04665.
* Sucrose <=> D-Glucose + D-Fructose. Sucrose + H2O <=> D-Fructose + D-Glucose (R00801, EC 3.2.1.26). Catalysed by beta-fructofuranosidase: A7K98_05880.
* D-Glucose <=> Sucrose. D-Glucose + Levan <=> Sucrose + Levan (R05140, EC 2.4.1.10). Catalysed by levansucrase: A7K98_02365, A7K98_02375.
* alpha,alpha-Trehalose <=> D-Glucose. alpha,alpha-Trehalose + H2O <=> 2 D-Glucose (R00010, EC 3.2.1.28). Catalysed by alpha,alpha-trehalase: A7K98_03825.
* UDP-glucose <=> alpha,alpha'-Trehalose 6-phosphate. UDP-glucose + alpha-D-Glucose 6-phosphate <=> UDP + alpha,alpha'-Trehalose 6-phosphate (R02737, EC 2.4.1.15). Catalysed by trehalose 6-phosphate synthase: A7K98_10895.
* alpha,alpha'-Trehalose 6-phosphate <=> D-Glucose. H2O + alpha,alpha'-Trehalose 6-phosphate <=> D-Glucose + D-Glucose 6-phosphate (R00837, EC 3.2.1.93). Catalysed by trehalose-6-phosphate hydrolase: A7K98_08645.
* alpha,alpha'-Trehalose 6-phosphate <=> alpha,alpha-Trehalose. alpha,alpha'-Trehalose 6-phosphate + H2O <=> alpha,alpha-Trehalose + Orthophosphate (R02778, EC 3.1.3.12). Catalysed by trehalose 6-phosphate phosphatase: A7K98_10900.
* Cellobiose <=> D-Glucose. Cellobiose + H2O <=> 2 D-Glucose (R00306, EC 3.2.1.21). Catalysed by beta-glucosidase: A7K98_06510.
* Cellodextrin <=> Cellobiose. Cellodextrin + (n-2) H2O <=> (n-2) D-Glucose + Cellobiose (R02887, EC 3.2.1.21). Catalysed by beta-glucosidase: A7K98_06510.
* beta-D-Glucoside <=> D-Glucose. beta-D-Glucoside + H2O <=> D-Glucose + ROH (R03527, EC 3.2.1.21). Catalysed by beta-glucosidase: A7K98_06510.
* D-Glucuronolactone <=> D-Glucarate. D-Glucuronolactone + NAD+ + 2 H2O <=> D-Glucarate + NADH + H+ (R02957, EC 1.2.1.3). Catalysed by aldehyde dehydrogenase (NAD+): A7K98_09540, A7K98_19360.
* 3-Dehydro-L-gulonate <=> (4R,5S)-4,5,6-Trihydroxy-2,3-dioxohexanoate. 3-Dehydro-L-gulonate + NAD+ <=> (4R,5S)-4,5,6-Trihydroxy-2,3-dioxohexanoate + NADH + H+ (R02637, EC 1.1.1.130). Catalysed by 3-dehydro-L-gulonate 2-dehydrogenase: A7K98_02595.
* 3-Dehydro-L-gulonate <=> (4R,5S)-4,5,6-Trihydroxy-2,3-dioxohexanoate. 3-Dehydro-L-gulonate + NADP+ <=> (4R,5S)-4,5,6-Trihydroxy-2,3-dioxohexanoate + NADPH + H+ (R02639, EC 1.1.1.130). Catalysed by 3-dehydro-L-gulonate 2-dehydrogenase: A7K98_02595.
* 3-Dehydro-L-gulonate <=> 3-Dehydro-L-gulonate 6-phosphate. 3-Dehydro-L-gulonate + ATP <=> 3-Dehydro-L-gulonate 6-phosphate + ADP (R07127, EC 2.7.1.53). Catalysed by L-xylulokinase: A7K98_02580.
* L-Xylulose <=> L-Xylulose 5-phosphate. ATP + L-Xylulose <=> ADP + L-Xylulose 5-phosphate (R01901, EC 2.7.1.53). Catalysed by L-xylulokinase: A7K98_02580.
* L-Arabinose <=> L-Ribulose (R01761, EC 5.3.1.4). Catalysed by L-arabinose isomerase: A7K98_17685.
* O-Succinyl-L-homoserine <=> 2-Oxobutanoate. O-Succinyl-L-homoserine + H2O <=> 2-Oxobutanoate + Succinate + Ammonia (R00999, EC 2.5.1.48). Catalysed by cystathionine gamma-synthase: A7K98_19825.
* O-Succinyl-L-homoserine <=> L-Homocysteine. O-Succinyl-L-homoserine + Hydrogen sulfide <=> L-Homocysteine + Succinate (R01288, EC 2.5.1.48). Catalysed by cystathionine gamma-synthase: A7K98_19825.
* Indolepyruvate <=> Indole-3-acetaldehyde. Indolepyruvate <=> Indole-3-acetaldehyde + CO2 (R01974, EC 4.1.1.74). Catalysed by indolepyruvate decarboxylase: A7K98_17870.
* Indole-3-acetaldehyde <=> Indole-3-acetate. Indole-3-acetaldehyde + NAD+ + H2O <=> Indole-3-acetate + NADH + H+ (R02678, EC 1.2.1.3). Catalysed by aldehyde dehydrogenase (NAD+): A7K98_09540, A7K98_19360.
* (Indol-3-yl)acetamide <=> Indole-3-acetate. (Indol-3-yl)acetamide + H2O <=> Indole-3-acetate + Ammonia (R03096, EC 3.5.1.4, 3.5.1.-). Catalysed by amidase: A7K98_02155, A7K98_07190, A7K98_18650; indoleacetamide hydrolase: A7K98_20395.
* 3-Indoleacetonitrile <=> Indole-3-acetate. 3-Indoleacetonitrile + 2 H2O <=> Indole-3-acetate + Ammonia (R03093, EC 3.5.5.1). Catalysed by nitrilase: A7K98_09695, A7K98_12340.
* 3-Hydroxyanthranilate <=> Cinnavalininate. 2 3-Hydroxyanthranilate + 4 Oxygen <=> Cinnavalininate + 2 Superoxide + 2 Hydrogen peroxide + 2 H+ (R02670, EC 1.11.1.21, 1.11.1.6). Catalysed by catalase: A7K98_09045; catalase-peroxidase: A7K98_11350.
* Nicotinate D-ribonucleotide <=> Nicotinate. Nicotinate D-ribonucleotide + Diphosphate + ADP + Orthophosphate <=> Nicotinate + 5-Phospho-alpha-D-ribose 1-diphosphate + ATP + H2O + H+ (R01724, EC 6.3.4.21). Catalysed by nicotinate phosphoribosyltransferase: A7K98_06925.
* Nicotinate <=> Nicotinamide. Nicotinamide + H2O <=> Nicotinate + Ammonia (R01268, EC 3.5.1.19). Catalysed by nicotinamidase/pyrazinamidase: A7K98_04130.
* Nicotinate D-ribonucleotide <=> Deamino-NAD+. Deamino-NAD+ + H2O <=> AMP + Nicotinate D-ribonucleotide (R03004, EC 3.6.1.22, 3.6.1.9). Catalysed by NAD+ diphosphatase: nudC (A7K98_18340); nucleoside triphosphate diphosphatase: A7K98_04665.
* Nicotinate D-ribonucleotide <=> Nicotinate D-ribonucleoside. Nicotinate D-ribonucleotide + H2O <=> Nicotinate D-ribonucleoside + Orthophosphate (R03346, EC 3.1.3.5). Catalysed by 5'-nucleotidase: A7K98_06085; 5'/3'-nucleotidase: A7K98_04835.
* Nicotinate D-ribonucleoside <=> Nicotinate. Nicotinate D-ribonucleoside + Orthophosphate <=> Nicotinate + alpha-D-Ribose 1-phosphate + H+ (R02295, EC 2.4.2.1). Catalysed by purine-nucleoside phosphorylase: A7K98_03480.
* NAD+ <=> NADP+. ATP + NAD+ <=> ADP + NADP+ (R00104, EC 2.7.1.23). Catalysed by NAD+ kinase: A7K98_15085.
* NAD+ <=> NADP+. NADPH + NAD+ <=> NADP+ + NADH (R00112, EC 1.6.1.1). Catalysed by NAD(P) transhydrogenase: A7K98_19770.
* NAD+ <=> Nicotinamide. NAD+ + Histone N6-acetyl-L-lysine + H2O <=> Nicotinamide + Histone-L-lysine + O-Acetyl-ADP-ribose + H+ (R10633, EC 2.3.1.286). Catalysed by NAD-dependent protein deacetylase/lipoamidase: A7K98_07680.
* NAD+ <=> Nicotinamide. NAD+ + Protein N6-acetyl-L-lysine + H2O <=> Nicotinamide + Protein lysine + O-Acetyl-ADP-ribose + H+ (R10634, EC 2.3.1.286). Catalysed by NAD-dependent protein deacetylase/lipoamidase: A7K98_07680.
